# Phospholipid Biosynthesis CL(19:0cycw7/16:1(9Z)/19:0cycw7/17:0cycw7) (SMP0001411, PW001395)

Organism: Escherichia coli
Category: Metabolite Pathway / Metabolic

## Summary
Phospholipids are membrane components in E. coli. The major phospholipids of E. coli are phosphatidylethanolamine, phosphatidylglycerol, and cardiolipin. All phospholipids contain sn-glycerol-3-phosphate esterified with fatty acids at the sn-1 and sn-2 positions. The reaction starts from a glycerone phosphate (dihydroxyacetone phosphate) produced in glycolysis. The glycerone phosphate is transformed into an sn-glycerol 3-phosphate (glycerol 3 phosphate) by NADPH-driven glycerol-3-phosphate dehydrogenase. sn-Glycerol 3-phosphate is transformed to a 1-acyl-sn-glycerol 3-phosphate (lysophosphatidic acid). This can be achieved by an sn-glycerol-3-phosphate acyltransferase that interacts either with a long-chain acyl-CoA or with an acyl-[acp]. The 1-acyl-sn-glycerol 3-phosphate is transformed into a 1,2-diacyl-sn-glycerol 3-phosphate (phosphatidic acid) through a 1-acylglycerol-3-phosphate O-acyltransferase. This compound is then converted into a CPD-diacylglycerol through a CTP phosphatidate cytididyltransferase. CPD-diacylglycerol can be transformed either into an L-1-phosphatidylserine or an L-1-phosphatidylglycerol-phosphate through a phosphatidylserine synthase or a phosphatidylglycerophosphate synthase, respectively. The L-1-phosphatidylserine transforms into L-1-phosphatidylethanolamine through a phosphatidylserine decarboxylase. On the other hand, L-1-phosphatidylglycerol-phosphate gets transformed into an L-1-phosphatidyl-glycerol through a phosphatidylglycerophosphatase. These 2 products combine to produce a cardiolipin and an ethanolamine. The L-1 phosphatidyl-glycerol can also interact with cardiolipin synthase resulting in a glycerol and a cardiolipin.

## Proteins
1-acyl-sn-glycerol-3-phosphate acyltransferase (plsC, P26647); Glycerol-3-phosphate dehydrogenase [NAD(P)+] (gpsA, P0A6S7); CDP-diacylglycerol--serine O-phosphatidyltransferase (pssA, P23830); Acyl carrier protein (acpP, P0A6A8); Glycerol-3-phosphate acyltransferase (plsB, P0A7A7); CDP-diacylglycerol--glycerol-3-phosphate 3-phosphatidyltransferase (pgsA, P0ABF8); cardiolipin synthase c (clsC, P75919); Phosphatidate cytidylyltransferase (cdsA, P0ABG1); Phosphatidylserine decarboxylase proenzyme (psd, P0A8K1)

## Metabolites
CDP-DG(19:1(9Z)/18:1(9Z)); CL(19:0cycv8c/16:1(9Z)/19:0cycv8c/17:0cycw7c); Carbon dioxide; Coenzyme A; Cytidine monophosphate; Cytidine triphosphate; DG(19:1(9Z)/18:1(9Z)/0:0); Dihydroxyacetone phosphate; Ethanolamine; Glycerol 3-phosphate; Hydrogen Ion; L-Serine; LPA(18:1(9Z)/0:0); NADP; NADPH; Octadecenoyl-CoA (N-C18:1CoA); PE(19:0cycw8c/17:0cycw7c); PG(19:iso/16:1(9Z)); PGP(18:1(9Z)/18:1(9Z)); PS(19:iso/17:0cycw7c); PS(19:iso/18:1(9Z)); Pyrophosphate; Stearoyl-CoA

## Reactions
1. Dihydroxyacetone phosphate + Hydrogen Ion + NADPH => NADP + Glycerol 3-phosphate; catalysed by glycerol-3-phosphate dehydrogenase (aerobic) (gpsA); EC 1.1.1.94
2. Acyl carrier protein (acpP) + Glycerol 3-phosphate => Acyl carrier protein (acpP) + LPA(18:1(9Z)/0:0); catalysed by Glycerol-3-phosphate acyltransferase (plsB)
3. LPA(18:1(9Z)/0:0) + Stearoyl-CoA => Coenzyme A + DG(19:1(9Z)/18:1(9Z)/0:0); catalysed by 1-acyl-sn-glycerol-3-phosphate acyltransferase (plsC)
4. Cytidine triphosphate + Hydrogen Ion + DG(19:1(9Z)/18:1(9Z)/0:0) => CDP-DG(19:1(9Z)/18:1(9Z)) + Pyrophosphate; catalysed by Phosphatidate cytidylyltransferase (cdsA)
5. CDP-DG(19:1(9Z)/18:1(9Z)) + Glycerol 3-phosphate => Cytidine monophosphate + Hydrogen Ion + PGP(18:1(9Z)/18:1(9Z)); catalysed by CDP-diacylglycerol--glycerol-3-phosphate 3-phosphatidyltransferase (pgsA)
6. CDP-DG(19:1(9Z)/18:1(9Z)) + L-Serine => Cytidine monophosphate + Hydrogen Ion + PS(19:iso/18:1(9Z)); catalysed by CDP-diacylglycerol--serine O-phosphatidyltransferase (pssA)
7. Acyl carrier protein (acpP) + LPA(18:1(9Z)/0:0) => Acyl carrier protein (acpP) + DG(19:1(9Z)/18:1(9Z)/0:0); catalysed by 1-acyl-sn-glycerol-3-phosphate acyltransferase (plsC)
8. Octadecenoyl-CoA (N-C18:1CoA) + Glycerol 3-phosphate => Coenzyme A + LPA(18:1(9Z)/0:0); catalysed by Glycerol-3-phosphate acyltransferase (plsB)
9. PS(19:iso/17:0cycw7c) + Hydrogen Ion => PE(19:0cycw8c/17:0cycw7c) + Carbon dioxide; catalysed by Phosphatidylserine decarboxylase proenzyme (psd)
10. PE(19:0cycw8c/17:0cycw7c) + PG(19:iso/16:1(9Z)) => Ethanolamine + CL(19:0cycv8c/16:1(9Z)/19:0cycv8c/17:0cycw7c); catalysed by cardiolipin synthase c (clsC)

## Linked pathways
glycolysis and pyruvate dehydrogenase (SMP00807)

## References
PMID 26443744, PMID 8041620, PMID 9278503, PMID 16738553, PMID 10074094, PMID 6251087, PMID 6997313, PMID 1557036, PMID 2995358, PMID 2002065, PMID 9205837, PMID 3042771, PMID 7610040, PMID 3003065, PMID 8195097, PMID 9097040, PMID 2846511, PMID 8940025